output_orthofinder_from_ec042 (PaulineGHG/aucomana): adenosylcobinamide-GDP salvage from cobinamide I
Organism: an organism or community that the file does not name
4 reactions and 3 genes.

1. ethanolamine utilization cobalamin adenosyltransferase
   2 ATP + 2 [corrinoid adenosyltranferase]-cob(I)inamide -> 2 adenosylcobinamide + 2 triphosphate + 2 a  (cytosol)
   Genes: (EcHS_A2588) or (EcHS_A1379) or (EcHS_A1379)

2. bifunctional adenosylcobalamin biosynthesis protein [includes adenosylcobinamide kinase; adenosylcobinamide-phosphate guanylyltransferase]
   adenosylcobinamide + ATP -> H+ + adenosyl-cobinamide phosphate + ADP  (cytosol)
   Genes: EcHS_A2116

3. bifunctional adenosylcobalamin biosynthesis protein [includes adenosylcobinamide kinase; adenosylcobinamide-phosphate guanylyltransferase]
   H+ + adenosyl-cobinamide phosphate + GTP -> adenosylcobinamide-GDP + diphosphate  (cytosol)
   Genes: EcHS_A2116

4. ethanolamine utilization cobalamin adenosyltransferase
   cob(II)inamide + a -> [corrinoid adenosyltranferase]-cob(II)inamide  (cytosol)
   Genes: (EcHS_A2588) or (EcHS_A1379) or (EcHS_A1379)

Genes: EcHS_A2116, EcHS_A2588, EcHS_A1379